SRR9221990.asm1 (Gibbons-Lab/2021_microbiome_course_data): Membrane Lipid Metabolism
Organism: an organism or community that the file does not name
5 reactions and 8 genes.
The model file names no subsystems; reactions are grouped by the subsystem or pathway that their identifiers have in BiGG, VMH, KEGG or MetaCyc, so a group may be only a fragment of its pathway.

- Acetyl-CoA + Hexanoyl-CoA (n-C6:0CoA) <-> 3-Oxooctanoyl-CoA + CoA in the cytosol. Acetyl-CoA C-acyltransferase (hexanoyl-CoA) (r) (EC 2.3.1.9), no gene assigned.
- Acetyl-CoA + ATP + Bicarbonate -> ADP + H+ + Malonyl CoA + Phosphate in the cytosol. Acetyl-CoA carboxylase (EC 6.4.1.2), encoded by k141_129_19 or k141_129_20 or k141_129_21 or k141_167_15 or k141_167_17 or (k141_129_19 and k141_129_21) or (k141_129_20 and k141_129_21) or (k141_167_15 and k141_167_17) or (k141_129_19 and k141_129_20 and k141_129_21) or (k141_129_19 and k141_129_20 and k141_129_21 and k141_129_23) or (k141_129_19 and k141_129_20 and k141_129_21 and k141_167_15) or (k141_129_19 and k141_129_20 and k141_129_21 and k141_129_23 and k141_167_15) or (k141_129_19 and k141_129_20 and k141_129_21 and k141_129_23 and k141_167_17).
- Acyl carrier protein + Malonyl CoA <-> CoA + Malonyl-[acyl-carrier protein] in the cytosol. Malonyl-CoA-ACP transacylase (EC 2.3.1.-, 2.3.1.0, 2.3.1.39, 2.3.1.85, 2.3.1.86), encoded by k141_118_19 or (k141_118_19 and k141_129_26).
- FAD + Tetradecanoyl-CoA (n-C14:0CoA) <-> FADH2 + Trans-Tetradec-2-enoyl-CoA in the cytosol. Acyl-CoA dehydrogenase (tetradecanoyl-CoA) (EC 1.3.3.6, 1.3.8.7, 1.3.8.8, 1.3.8.9, 1.3.99.-, 1.3.99.3), no gene assigned.
- Tetradecenoyl-CoA (n-C14:1CoA) <-> Trans-Tetradec-2-enoyl-CoA in the cytosol. 3-cis-2-trans-enoyl-CoA isomerase (EC 5.3.3.8), no gene assigned.